Miscellaneous in Corynebacterium glucuronolyticum ATCC 51867
Subsystem of AGORA 1.03 Corynebacterium glucuronolyticum ATCC 51867, a genome-scale metabolic model of Corynebacterium glucuronolyticum ATCC 51867. It holds 3 reactions and 2 genes.

1. Carboxylic Acid Dissociation (H2CO3D)
   carbon dioxide + Water ⇌ proton + Bicarbonate  (cytosol)
   Genes: g.2213.peg.1765

2. Inorganic Triphosphatase (PPA2), EC 3.6.1.25
   Water + triphosphate(5-) → proton + hydrogenphosphate + Diphosphate  (cytosol)

3. Peroxidase (Multiple Substrates) (PRDX), EC 1.11.1.21, 1.11.1.6, 1.11.1.7
   Hydrogen peroxide + methanol → formaldehyde + 2 Water  (cytosol)
   Genes: g.2213.peg.2114